1391726.3 (emmamglass/Bacterial_Pathogens_GENRE_Database): Nicotinate and nicotinamide metabolism
Organism: Helicobacter pylori 26695-1
10 reactions and 11 genes.
The model file names no subsystems; reactions are grouped by the subsystem or pathway that their identifiers have in BiGG, VMH, KEGG or MetaCyc, so a group may be only a fragment of its pathway.
The model names genes by KEGG entries, such as hpy:HP1356. These are probably homologs, not this organism's own genes.

1. Quinolinate Synthase, EC 2.5.1.72
   Glycerone-phosphate + Iminoaspartate → 2 H2O + Phosphate + H+ + Quinolinate  (cytosol)
   Genes: hpy:HP1356 or saga:M5M_19155

2. Nicotinamide ribonucleotide phosphohydrolase, EC 3.1.3.5
   Nicotinamide ribonucleotide + H2O ⇌ N-Ribosylnicotinamide + Phosphate  (cytosol)
   Genes: hpy:HP0930 or tnr:Thena_1171

3. N-Ribosylnicotinamide:orthophosphate ribosyltransferase, EC 2.4.2.1
   Phosphate + N-Ribosylnicotinamide ⇌ Nicotinamide + H+ + Ribose 1-phosphate  (cytosol)
   Genes: grl:LPB144_01320 or hpy:HP1178

4. Nicotinate D-ribonucleoside:orthophosphate ribosyltransferase, EC 2.4.2.1
   Nicotinate D-ribonucleoside + Phosphate ⇌ Niacin + H+ + Ribose 1-phosphate  (cytosol)
   Genes: grl:LPB144_01320 or hpy:HP1178

5. Atp:Nicotinamide-Nucleotide Adenylyltransferase, Nucleus, EC 2.7.7.1, 2.7.7.18
   ATP + Nicotinamide ribonucleotide ⇌ NAD + PPi  (cytosol)
   Genes: heo:C694_06900 or wsu:WS0670

6. Nicotinamide-D-ribonucleotide amidohydrolase, EC 3.5.1.42
   H2O + Nicotinamide ribonucleotide ⇌ NH3 + Nicotinate ribonucleotide  (cytosol)
   Genes: hpy:HP0952

7. Nicotinate D-ribonucleotide phosphohydrolase, EC 3.1.3.5
   H2O + Nicotinate ribonucleotide → Nicotinate D-ribonucleoside + Phosphate  (cytosol)
   Genes: hpy:HP0930 or tnr:Thena_1171

8. Atp:Nicotinamide-Nucleotide Adenylyltransferase, Nucleus, EC 2.7.7.1, 2.7.7.18
   ATP + Nicotinate ribonucleotide → PPi + Deamido-NAD  (cytosol)
   Genes: heo:C694_06900 or wsu:WS0670

9. Nad(+) Synthetase, EC 6.3.1.5, 6.3.5.1
   Deamido-NAD + ATP + NH3 → NAD + PPi + AMP + 2 H+  (cytosol)
   Genes: hpy:HP0329

10. Rxnbwi-19.X, EC 2.7.1.23
   ATP + NAD ⇌ NADP + ADP + H+  (cytosol)
   Genes: hpy:HP1394